# One carbon pool by folate - Selenomonas sp. oral taxon 478
KEGG pathway sele00670
Organism: Selenomonas sp. oral taxon 478 (Prokaryotes > Bacteria > other Bacillota > Selenomonas)
Projected from a reference pathway through KEGG orthologs, so not all of it need apply to this organism.
Class: Metabolism > Metabolism of cofactors and vitamins

C1-unit interconversion, prokaryotes (module M00140, complete in this genome)
(1) Tetrahydrofolate <=> 5,10-Methylenetetrahydrofolate. 5,10-Methylenetetrahydrofolate + Glycine + H2O <=> Tetrahydrofolate + L-Serine (R00945, EC 2.1.2.1). Catalysed by glycine hydroxymethyltransferase: ADJ74_03725, ADJ74_07415.
(2) 5,10-Methylenetetrahydrofolate <=> 5,10-Methenyltetrahydrofolate. 5,10-Methylenetetrahydrofolate + NADP+ <=> 5,10-Methenyltetrahydrofolate + NADPH (R01220, EC 1.5.1.5). Catalysed by methylenetetrahydrofolate dehydrogenase (NADP+) / methenyltetrahydrofolate cyclohydrolase: ADJ74_02550.
(3) 5,10-Methenyltetrahydrofolate <=> 10-Formyltetrahydrofolate. 5,10-Methenyltetrahydrofolate + H2O <=> 10-Formyltetrahydrofolate + H+ (R01655, EC 3.5.4.9). Catalysed by methylenetetrahydrofolate dehydrogenase (NADP+) / methenyltetrahydrofolate cyclohydrolase: ADJ74_02550.
(4) 10-Formyltetrahydrofolate <=> Tetrahydrofolate. Tetrahydrofolate + Formate + ATP <=> ADP + Orthophosphate + 10-Formyltetrahydrofolate (R00943, EC 6.3.4.3). Catalysed by formate--tetrahydrofolate ligase: ADJ74_02545.

Methionine degradation (module M00035, partly present)
(1) L-Methionine => S-Adenosyl-L-methionine. Orthophosphate + Diphosphate + S-Adenosyl-L-methionine <=> ATP + L-Methionine + H2O (R00177, EC 2.5.1.6). Catalysed by S-adenosylmethionine synthetase: ADJ74_06425.
(2) S-Adenosyl-L-methionine => S-Adenosyl-L-homocysteine. S-Adenosyl-L-methionine + DNA cytosine <=> S-Adenosyl-L-homocysteine + 5-Methylcytosine in DNA (R04858, EC 2.1.1.37). Catalysed by DNA (cytosine-5)-methyltransferase 1: ADJ74_04015.
(3) S-Adenosyl-L-homocysteine => L-Homocysteine. S-Adenosyl-L-homocysteine + H2O <=> Adenosine + L-Homocysteine (R00192, EC 3.13.2.1). Catalysed by adenosylhomocysteinase: ADJ74_09915.
(4) L-Serine + L-Homocysteine => L-Cystathionine. Reaction R01290. No gene is listed for this step.

Further reactions
5-Methyltetrahydrofolate <=> Tetrahydrofolate. 5-Methyltetrahydrofolate + L-Homocysteine <=> Tetrahydrofolate + L-Methionine (R00946, EC 2.1.1.13). Catalysed by 5-methyltetrahydrofolate--homocysteine methyltransferase: ADJ74_00770; methionine synthase / methylenetetrahydrofolate reductase (NADH): ADJ74_00765.
5,10-Methylenetetrahydrofolate <=> Tetrahydrofolate. 5,10-Methylenetetrahydrofolate + dUMP + NADPH + H+ <=> Tetrahydrofolate + dTMP + NADP+ (R06613, EC 2.1.1.148). Catalysed by thymidylate synthase (FAD): ADJ74_10300.
5,10-Methylenetetrahydrofolate => 5-Methyltetrahydrofolate. 5-Methyltetrahydrofolate + NAD+ <=> 5,10-Methylenetetrahydrofolate + NADH + H+ (R07168, EC 1.5.1.54). Catalysed by methionine synthase / methylenetetrahydrofolate reductase (NADH): ADJ74_00765.
Folinic acid => 5,10-Methenyltetrahydrofolate. ATP + Folinic acid + H+ <=> ADP + Orthophosphate + 5,10-Methenyltetrahydrofolate (R02301, EC 6.3.3.2). Catalysed by 5-formyltetrahydrofolate cyclo-ligase: ADJ74_10260.
5,10-Methenyltetrahydrofolate => Tetrahydrofolate. 5'-Phosphoribosylglycinamide + 5,10-Methenyltetrahydrofolate + H2O <=> 5'-Phosphoribosyl-N-formylglycinamide + Tetrahydrofolate (R04326, EC 2.1.2.2). Catalysed by phosphoribosylglycinamide formyltransferase 1: ADJ74_00145.
10-Formyltetrahydrofolate <=> Tetrahydrofolate. 10-Formyltetrahydrofolate + 5'-Phosphoribosylglycinamide <=> Tetrahydrofolate + 5'-Phosphoribosyl-N-formylglycinamide (R04325, EC 2.1.2.2). Catalysed by phosphoribosylglycinamide formyltransferase 1: ADJ74_00145.
10-Formyltetrahydrofolate <=> Tetrahydrofolate. 10-Formyltetrahydrofolate + 1-(5'-Phosphoribosyl)-5-amino-4-imidazolecarboxamide <=> Tetrahydrofolate + 1-(5'-Phosphoribosyl)-5-formamido-4-imidazolecarboxamide (R04560, EC 2.1.2.3). Catalysed by phosphoribosylaminoimidazolecarboxamide formyltransferase / IMP cyclohydrolase: ADJ74_03865.
L-Homocysteine => L-Methionine. S-Methyl-L-methionine + L-Homocysteine <=> 2 L-Methionine (R11063, EC 2.1.1.10). Catalysed by homocysteine S-methyltransferase: mmuM (ADJ74_07530).

Modules complete in this genome
C1-unit interconversion, prokaryotes (M00140)
